One subsystem of Lactobacillus reuteri strain 103b (Tjmoutinho/Lactobacillus), a genome-scale metabolic model of Limosilactobacillus reuteri: 7 reactions and 4 genes.
The model file names no subsystems; reactions are grouped by the subsystem or pathway that their identifiers have in BiGG, VMH, KEGG or MetaCyc, so a group may be only a fragment of its pathway.

1. N6-Acetyl-LL-2,6-diaminoheptanedioate amidohydrolase, EC 3.5.1.47
   H2O + N-acetyl-LL-2,6-diaminopimelate <-> Acetate + LL-2,6-Diaminopimelate  (cytosol)
   Genes: 1598_._347_._peg_._838

2. LL-2,6-Diaminoheptanedioate 2-epimerase, EC 5.1.1.7
   LL-2,6-Diaminopimelate <-> meso-2,6-Diaminopimelate  (cytosol)
   Genes: 1598_._347_._peg_._834

3. meso-2,6-diaminoheptanedioate carboxy-lyase (L-lysine-forming), EC 4.1.1.20
   H+ + meso-2,6-Diaminopimelate <-> CO2 + L-Lysine  (cytosol)
   Genes: 1598_._347_._peg_._836

4. UDP-N-acetylmuramoyl-L-alanyl-D-glutamate:(L)-meso-2,6-diaminoheptanedioate gamma-ligase (ADP-forming), EC 6.3.2.13
   ATP + meso-2,6-Diaminopimelate + UDP-N-acetylmuramoyl-L-alanyl-D-glutamate -> ADP + Phosphate + H+ + UDP-N-acetylmuramoyl-L-alanyl-D-gamma-glutamyl-meso-2-6-diaminopimelate  (cytosol)

5. UDP-N-acetylmuramoyl-L-alanyl-D-glutamyl-meso-2,6-diaminoheptanedioate:D-alanyl-D-alanine ligase(ADP-forming), EC 6.3.2.10, 6.3.2.15
   ATP + Ala-Ala + UDP-N-acetylmuramoyl-L-alanyl-D-gamma-glutamyl-meso-2-6-diaminopimelate -> ADP + Phosphate + H+ + UDP-N-acetylmuramoyl-L-alanyl-D-glutamyl-6-carboxy-L-lysyl-D-alanyl- D-alanine  (cytosol)

6. rxn03012, EC 3.5.99.-
   L-2-Amino-6-oxopimelate -> H2O + H+ + tetrahydrodipicolinate  (cytosol)

7. Acetyl-CoA:L-2,3,4,5-tetrahydrodipicolinate N2-acetyltransferase, EC 2.3.1.89
   H2O + Acetyl-CoA + tetrahydrodipicolinate <-> CoA + L-2-Acetamido-6-oxopimelate  (cytosol)
   Genes: 1598_._347_._peg_._837

Subsystem: Lysine biosynthesis